One subsystem of blankName (saracardoso/Metabolic_Models), a genome-scale metabolic model of Homo sapiens: 12 reactions.

- glycocholate + Beta-Glucans -> Beta Glucan-Glycocholate Complex in the extracellular. Binding of Betaglucans with Glycocholate, no gene assigned. PMID 19119839, 19337540, 17251929.
- taurocholate + Beta-Glucans -> Beta Glucan-Taurocholic Acid Complex in the extracellular. Binding of Betaglucans with Taurocholate, no gene assigned. PMID 19119839, 19337540, 17251929.
- Beta-Glucans + taurodeoxycholate -> Beta Glucan-Taurodeoxycholic Acid Complex in the extracellular. Binding of Betaglucans with Taurodeoxycholate, no gene assigned. PMID 19119839, 19337540, 17251929.
- 3alpha,12alpha-dihydroxy-5beta-cholanate + Gums -> Guar Gum-Deoxyxholic Acid Complex in the extracellular. Binding of Guar Gums with Deoxyxholic Acid, no gene assigned. PMID 21611850, 7825524.
- glycocholate + Gums -> Guar Gum-Glycocholate Complex in the extracellular. Binding of Guar Gums with Glycocholate, no gene assigned. PMID 21611850, 7825524.
- taurocholate + Gums -> Guar Gum-Taurocholic Acid Complex in the extracellular. Binding of Guar Gums with Taurocholate, no gene assigned. PMID 21611850, 7825524.
- H+ + 3alpha,12alpha-dihydroxy-5beta-cholanate + Pectin -> Pectin-Deoxycholic Acid Complex in the extracellular. Binding of Pectins with Deoxycholic Acid, no gene assigned. PMID 16925468, 12537466, 9808647.
- glycocholate + H+ + Pectin -> Pectin-Glycocholate Complex in the extracellular. Binding of Pectins with Glycocholate, no gene assigned. PMID 16925468, 12537466, 9808647.
- H+ + taurocholate + Pectin -> Pectin-Taurocholic Acid Complex in the extracellular. Binding of Pectins with Taurocholate, no gene assigned. PMID 16925468, 12537466, 9808647.
- glycocholate + Psyllium -> Psillium-Glycocholic Acid Complex in the extracellular. Binding of Psyllium with Glycocholate, no gene assigned.
- taurocholate + Psyllium -> Psyllium-Taurocholic Acid Complex in the extracellular. Binding of Psyllium with Taurocholate, no gene assigned.
- taurodeoxycholate + Psyllium -> Psyllium-Taurodeoxycholic Acid Complex in the extracellular. Binding of Psyllium with Taurodeoxycholate, no gene assigned.

Subsystem: Dietary fiber binding